D-Glutamine and D-glutamate metabolism in Lactobacillus jensenii DSM 20557
Subsystem of Lactobacillus jensenii DSM 20557 (Tjmoutinho/Lactobacillus), a genome-scale metabolic model of Lactobacillus jensenii DSM 20557. It holds 3 reactions and 2 genes.
The model file names no subsystems; reactions are grouped by the subsystem or pathway that their identifiers have in BiGG, VMH, KEGG or MetaCyc, so a group may be only a fragment of its pathway.

1. glutamate racemase, EC 5.1.1.3
   L-Glutamate <-> D-Glutamate  (cytosol)
   Genes: 1423762_._3_._peg_._173

2. UDP-N-acetylmuramoyl-L-alanine:D-glutamate ligase(ADP-forming), EC 6.3.2.9
   ATP + D-Glutamate + UDP-N-acetylmuramoyl-L-alanine -> ADP + Phosphate + H+ + UDP-N-acetylmuramoyl-L-alanyl-D-glutamate  (cytosol)
   Genes: 1423762_._3_._peg_._574

3. UDP-N-acetylmuramate:L-alanine ligase (ADP-forming), EC 6.3.2.8
   ATP + L-Alanine + UDP-MurNAc -> ADP + Phosphate + H+ + UDP-N-acetylmuramoyl-L-alanine  (cytosol)

Genes: 1423762_._3_._peg_._574, 1423762_._3_._peg_._173